AGORA2 Enterococcus faecium Com12: Glutamate metabolism
Organism: Enterococcus faecium Com12
7 reactions and 9 genes.

reaction | equation | compartment | EC | gene rule | PMID
D-Glutamate hydro-lyase (cyclizing) | D-Glutamate <-> 5-Oxo-D-proline + H2O | cytosol | - | EFVG_RS08165 or WP_002292021.1 | -
glutamate racemase | D-Glutamate <-> L-glutamate | cytosol | 5.1.1.3 | 565662.4.544.peg | -
L-Alanine Transaminase | 2-Oxoglutarate + L-alanine <-> L-glutamate + Pyruvate | cytosol | 2.6.1.2 | 565662.4.650.peg | -
ATP:L-glutamate 1-phosphotransferase | ATP + L-glutamate + H+ <-> ADP + L-Glutamyl 1-phosphate | cytosol | - | WP_002292817.1 or EFVG_RS06180 | -
Glutamine Synthetase | ATP + L-glutamate + Ammonium -> ADP + L-glutamine + H+ + phosphate | cytosol | 6.3.1.2 | 565662.4.2124_18.peg | -
glutaminase | L-glutamine + H2O -> L-glutamate + Ammonium | cytosol | 1.4.1.13, 1.4.7.1, 3.5.1.2, 3.5.1.38, 4.3.3.6, 6.3.4.2, 6.3.5.2, 6.3.5.4, 6.3.5.5 | 565662.4.364.peg | -
glutamate dehydrogenase (NADP) | L-glutamate + H2O + NADP+ <-> 2-Oxoglutarate + H+ + NADPH + Ammonium | cytosol | 1.4.1.4 | 565662.4.60_8.peg | -